Thiamine metabolism in Streptococcus parasanguinis ATCC 15912
Subsystem of KBase model GCF_000164675.2, a genome-scale metabolic model of Streptococcus parasanguinis ATCC 15912. It holds 5 reactions and 1 gene.
The model file names no subsystems; reactions are grouped by the subsystem or pathway that their identifiers have in BiGG, VMH, KEGG or MetaCyc, so a group may be only a fragment of its pathway.

- ATP + Thiamin <=> AMP + TPP + H+ in the cytosol. ATP:thiamine diphosphotransferase (EC 2.7.6.2), encoded by HMPREF0833_RS06235.
- Pyruvate + H+ + Glyceraldehyde3-phosphate => CO2 + 1-deoxy-D-xylulose5-phosphate in the cytosol. 1-Deoxy-D-xylulose-5-phosphate pyruvate-lyase (carboxylating) (EC 2.2.1.7), no gene assigned.
- ATP + H+ + 4-Amino-5-phosphomethyl-2-methylpyrimidine => ADP + 4-Amino-2-methyl-5-diphosphomethylpyrimidine in the cytosol. ATP:4-amino-2-methyl-5-phosphomethylpyrimidine phosphotransferase (EC 2.7.4.7), no gene assigned.
- 4-Methyl-5--2-phosphoethyl-thiazole + 4-Amino-2-methyl-5-diphosphomethylpyrimidine => PPi + Thiamine phosphate in the cytosol. 2-methyl-4-amino-5-hydroxymethylpyrimidine-diphosphate:4-methyl-5-(2-phosphoethyl)-thiazole 2-methyl-4-aminopyridine-5-methenyltransferase (EC 2.5.1.3), no gene assigned.
- ATP + H+ + Thiamine phosphate => ADP + TPP in the cytosol. ATP:thiamin-phosphate phosphotransferase (EC 2.7.4.16), no gene assigned.